1,5-anhydrofructose degradation in an organism or community that the file does not name
Subsystem of SRR22360846_bin.1 (ParkinsonLab/Chicken_microbiome), a genome-scale metabolic model of an organism or community that the file does not name. It holds 4 reactions and 1 gene.

1. D-glucose-6-phosphate aldose-ketose-isomerase, EC 5.3.1.9
   D-glucose-6-phosphate <=> D-fructose-6-phosphate  (cytosol)
   Genes: k141_12573_76096_75053
   KEGG R00771; MetaNetX MNXR106678

2. beta-D-Glucose 6-phosphate ketol-isomerase, EC 5.3.1.9
   beta-D-Glucose 6-phosphate <=> D-fructose-6-phosphate  (cytosol)
   Genes: k141_12573_76096_75053

3. alpha-D-Glucose 6-phosphate ketol-isomerase, EC 5.3.1.9
   D-glucose-6-phosphate <=> beta-D-Glucose 6-phosphate  (cytosol)
   Genes: k141_12573_76096_75053

4. alpha-D-Glucose 6-phosphate ketol-isomerase, EC 5.3.1.9
   6-O-phosphonato-alpha-D-glucopyranose <=> 6-O-phosphonato-beta-D-fructofuranose  (cytosol)
   Genes: k141_12573_76096_75053